1123523.3 (emmamglass/PATHGENN): Glycerophospholipid metabolism
Organism: Staphylococcus aureus subsp. aureus 11819-97
15 reactions and 19 genes.
The model file names no subsystems; reactions are grouped by the subsystem or pathway that their identifiers have in BiGG, VMH, KEGG or MetaCyc, so a group may be only a fragment of its pathway.
Gene identifiers with a prefix, such as sau:SA1891, appear to be sequence matches in KEGG and can belong to other species.

reaction | equation | compartment | EC | gene rule | PMID
rxn07267_c: cardiolipin synthase | 2 Phosphatidylglycerol ⇌ Glycerol + Cardiolipin | cytosol | 2.7.8.- | sau:SA1891 or sac:SACOL1351 | -
rxn29959_c: Glycerophosphodiester phosphodiesterase (Glycerophosphoethanolamine) | Glycerophosphoethanolamine + H2O → Aminoethanol + H+ + Glycerol-3-phosphate | cytosol | 3.1.4.2, 3.1.4.46 | suz:MS7_0914 or suz:MS7_0214 or sau:SA0036 or sam:MW1663 or suz:MS7_1077 | -
rxn00621_c: CTP:sn-glycerol-3-phosphate cytidylyltransferase | CTP + Glycerol-3-phosphate ⇌ CDPglycerol + PPi | cytosol | 2.7.7.39 | sau:SA0597 | -
rxn28327_c: RXN-6841 | FAD + Glycerol-3-phosphate ⇌ Glycerone-phosphate + FADH2 | cytosol | 1.1.5.3, 1.1.99.5 | sau:SA1142 | -
rxn37873_c: 1.1.1.8-RXN | NAD + Glycerol-3-phosphate ⇌ NADH + H+ + Glycerone-phosphate | cytosol | 1.1.1.8, 1.1.1.94 | sam:MW1363 | -
rxn31786_c: Glycerol-3-Phosphate Dehydrogenase (Nad(P)+)-(Nadp) | NADP + Glycerol-3-phosphate ⇌ NADPH + H+ + Glycerone-phosphate | cytosol | 1.1.1.94 | sam:MW1363 | -
rxn11998_c: Geranylgeranyl Diphosphate:Sn-Glyceryl Phosphate Geranylgeranyltransferase | Glycerol-3-phosphate + Geranylgeranyl diphosphate → sn-3-O-(Geranylgeranyl)glycerol 1-phosphate + PPi + H+ | cytosol | 2.5.1.41 | mez:Mtc_2486 | -
rxn06045_c: CDPdiacylglycerol:sn-glycerol-3-phosphate 3-phosphatidyltransferase | Glycerol-3-phosphate + CDP-diacylglycerol ⇌ Phosphatidylglycerophosphate + CMP + H+ | cytosol | 2.7.8.5 | sau:SA1126 | -
rxn06079_c: Phosphatidylglycerol cholinephosphohydrolase | Phosphatidylglycerol + H2O ⇌ H+ + Glycerol-3-phosphate + 1,2-Diacyl-sn-glycerol | cytosol | 3.1.4.3 | suz:MS7_2035 or suf:SARLGA251_18220 | -
rxn06087_c: Phosphatidylethanolamine Ethanolaminephosphohydrolase | H2O + Phosphatidylethanolamine ⇌ Phosphoethanolamine + H+ + 1,2-Diacyl-sn-glycerol | cytosol | 3.1.4.3 | suz:MS7_2035 or suf:SARLGA251_18220 | -
rxn06086_c: Phosphatidylethanolamine phosphatidohydrolase | H2O + Phosphatidylethanolamine ⇌ H+ + Aminoethanol + 1,2-diacyl-sn-glycerol 3-phosphate | cytosol | 3.1.4.4 | tbd:Tbd_1474 | -
rxn05963_c: Phosphatidylcholine phosphatidohydrolase | Lecithin + H2O ⇌ H+ + Choline + 1,2-diacyl-sn-glycerol 3-phosphate | cytosol | 3.1.4.4 | tbd:Tbd_1474 | -
rxn06043_c: CTP:phosphatidate cytidyltransferase | CTP + 1,2-diacyl-sn-glycerol 3-phosphate ⇌ CDP-diacylglycerol + PPi | cytosol | 2.7.7.41 | sau:SA1104 | -
rxn33398_c: Sn-Glycero-3-Phosphocholine Glycerophosphohydrolase | Glycerophosphocholine + H2O → Choline + H+ + Glycerol-3-phosphate | cytosol | 3.1.4.2, 3.1.4.46 | suz:MS7_0914 or suz:MS7_0214 or sau:SA0036 or sam:MW1663 or suz:MS7_1077 | -
rxn06090_c: Phsophatidyl-L-serine carboxy-lyase | ps_BS + H+ ⇌ Phosphatidylethanolamine + CO2 | cytosol | 4.1.1.65 | tth:TT_C0815 or lst:LSS_02669 or lbl:LBL_1850 | -